A KEGG organism pathway
Organism: Chryseobacterium sp. IHB B 17019 (Prokaryotes > Bacteria > Bacteroidota > Chryseobacterium)
Genes are placed on KEGG's reference pathway by orthology. The organism may not use every step.

[Reactions]
  Malonyl-CoA + Acyl-carrier protein => Malonyl-[acyl-carrier protein]. Malonyl-CoA + Acyl-carrier protein <=> CoA + Malonyl-[acyl-carrier protein] (R01626, EC 2.3.1.39). Catalysed by [acyl-carrier-protein] S-malonyltransferase: ATE47_15405.

[Other genes on the map]
  ATE47_08715: acyl carrier protein [K02078]
  ATE47_13265: acyl carrier protein [K02078]
  ATE47_18465: acyl carrier protein [K02078]
  ATE47_18540: acyl carrier protein [K02078]
  ATE47_06510: fatty acid desaturase [K03921; EC 1.14.19.2, 1.14.19.11, 1.14.19.26]

The pathway described above: Mycolic acid biosynthesis - Chryseobacterium sp. IHB B 17019
KEGG pathway cih00074
Class: Metabolism > Lipid metabolism
